Generated by homology with MetaCyc database (JunGeng/Microbiota-D3): 1-butanol autotrophic biosynthesis (engineered)
Organism: Eggerthella lenta DSM 2243
4 reactions and 4 genes.

1. 2,3-bisphosphoglycerate-independent phosphoglycerate mutase;2,3-bisphosphoglycerate-dependent phosphoglycerate mutase;cofactor-independent phosphoglycerate mutase (3PGAREARR-RXN), EC 5.4.2.12
   2-phospho-D-glycerate <=> 3-phospho-D-glycerate  (system)
   Genes: WP_015760784.1

2. phosphoglycerate kinase;3-phosphoglycerate kinase (PHOSGLYPHOS-RXN), EC 2.7.2.3
   ATP + 3-phospho-D-glycerate <=> ADP + 3-phospho-D-glyceroyl-phosphate  (system)
   Genes: LUA64_RS08320

3. enolase;phosphoglycerate enolase;phosphopyruvate hydratase (2PGADEHYDRAT-RXN), EC 4.2.1.11
   2-phospho-D-glycerate <=> phosphoenolpyruvate + H2O  (system)
   Genes: WP_009609339.1

4. pyruvate kinase (PEPDEPHOS-RXN), EC 2.7.1.40
   ADP + phosphoenolpyruvate + H+ => ATP + pyruvate  (system)
   Genes: pyk